Transport in Escherichia coli str. K-12 substr. MG1655 (part 3 of 50)
Subsystem of results_no_weight_file (opencobra/cobratoolbox), a genome-scale metabolic model of Escherichia coli str. K-12 substr. MG1655. It holds 14343 reactions.
The model file names no subsystems; reactions are grouped by the subsystem or pathway that their identifiers have in BiGG, VMH, KEGG or MetaCyc, so a group may be only a fragment of its pathway.

- 6-Pyruvoyl-5,6,7,8-tetrahydropterin [periplasm] <-> 6-Pyruvoyl-5,6,7,8-tetrahydropterin [cytosol]. Transport of-6pthp ([c] to[p]), no gene assigned.
- Cholesta-5,7-dien-3beta-ol [extracellular space] <-> Cholesta-5,7-dien-3beta-ol [cytosol]. Transport of-7dhchsterol ([c] to[e]), no gene assigned.
- Cholesta-5,7-dien-3beta-ol [periplasm] <-> Cholesta-5,7-dien-3beta-ol [cytosol]. Transport of-7dhchsterol ([c] to[p]), no gene assigned.
- 8-Amino-7-oxononanoate [extracellular space] <-> 8-Amino-7-oxononanoate [cytosol]. Transport of-8aonn ([c] to[e]), no gene assigned.
- 8-Amino-7-oxononanoate [periplasm] <-> 8-Amino-7-oxononanoate [cytosol]. Transport of-8aonn ([c] to[p]), no gene assigned.
- ACP [extracellular space] <-> ACP [cytosol]. Transport of-ACP ([c] to[e]), no gene assigned.
- ACP [periplasm] <-> ACP [cytosol]. Transport of-ACP ([c] to[p]), no gene assigned.
- Peptide [extracellular space] <-> Peptide [cytosol]. Transport of-C00012 ([c] to[e]), no gene assigned.
- Peptide [periplasm] <-> Peptide [cytosol]. Transport of-C00012 ([c] to[p]), no gene assigned.
- NH3 [extracellular space] <-> NH3 [cytosol]. Transport of-C00014 ([c] to[e]), no gene assigned.
- NH3 [periplasm] <-> NH3 [cytosol]. Transport of-C00014 ([c] to[p]), no gene assigned.
- Protein [extracellular space] <-> Protein [cytosol]. Transport of-C00017 ([c] to[e]), no gene assigned.
- Protein [periplasm] <-> Protein [cytosol]. Transport of-C00017 ([c] to[p]), no gene assigned.
- A [extracellular space] <-> A [cytosol]. Transport of-C00028 ([c] to[e]), no gene assigned.
- A [periplasm] <-> A [cytosol]. Transport of-C00028 ([c] to[p]), no gene assigned.
- AH2 [extracellular space] <-> AH2 [cytosol]. Transport of-C00030 ([c] to[e]), no gene assigned.
- AH2 [periplasm] <-> AH2 [cytosol]. Transport of-C00030 ([c] to[p]), no gene assigned.
- D-Glucose [extracellular space] <-> D-Glucose [cytosol]. Transport of-C00031 ([c] to[e]), no gene assigned.
- D-Glucose [periplasm] <-> D-Glucose [cytosol]. Transport of-C00031 ([c] to[p]), no gene assigned.
- DNA [extracellular space] <-> DNA [cytosol]. Transport of-C00039 ([c] to[e]), no gene assigned.
- DNA [periplasm] <-> DNA [cytosol]. Transport of-C00039 ([c] to[p]), no gene assigned.
- DNA [extracellular space] <-> DNA [cytosol]. Transport of-C00039(n+1) ([c] to[e]), no gene assigned.
- DNA [periplasm] <-> DNA [cytosol]. Transport of-C00039(n+1) ([c] to[p]), no gene assigned.
- Acyl-CoA [extracellular space] <-> Acyl-CoA [cytosol]. Transport of-C00040 ([c] to[e]), no gene assigned.
- Acyl-CoA [periplasm] <-> Acyl-CoA [cytosol]. Transport of-C00040 ([c] to[p]), no gene assigned.
- L-Alanine [extracellular space] <-> L-Alanine [cytosol]. Transport of-C00041 ([c] to[e]), no gene assigned.
- L-Alanine [periplasm] <-> L-Alanine [cytosol]. Transport of-C00041 ([c] to[p]), no gene assigned.
- Amino acid [extracellular space] <-> Amino acid [cytosol]. Transport of-C00045 ([c] to[e]), no gene assigned.
- Amino acid [periplasm] <-> Amino acid [cytosol]. Transport of-C00045 ([c] to[p]), no gene assigned.
- RNA [extracellular space] <-> RNA [cytosol]. Transport of-C00046 ([c] to[e]), no gene assigned.
- RNA [periplasm] <-> RNA [cytosol]. Transport of-C00046 ([c] to[p]), no gene assigned.
- RNA [extracellular space] <-> RNA [cytosol]. Transport of-C00046(m) ([c] to[e]), no gene assigned.
- RNA [periplasm] <-> RNA [cytosol]. Transport of-C00046(m) ([c] to[p]), no gene assigned.
- RNA [extracellular space] <-> RNA [cytosol]. Transport of-C00046(n) ([c] to[e]), no gene assigned.
- RNA [periplasm] <-> RNA [cytosol]. Transport of-C00046(n) ([c] to[p]), no gene assigned.
- RNA [extracellular space] <-> RNA [cytosol]. Transport of-C00046(n+m) ([c] to[e]), no gene assigned.
- RNA [periplasm] <-> RNA [cytosol]. Transport of-C00046(n+m) ([c] to[p]), no gene assigned.
- Carboxylic acid [extracellular space] <-> Carboxylic acid [cytosol]. Transport of-C00060 ([c] to[e]), no gene assigned.
- Carboxylic acid [periplasm] <-> Carboxylic acid [cytosol]. Transport of-C00060 ([c] to[p]), no gene assigned.
- L-Glutamine [extracellular space] <-> L-Glutamine [cytosol]. Transport of-C00064 ([c] to[e]), no gene assigned.
- L-Glutamine [periplasm] <-> L-Glutamine [cytosol]. Transport of-C00064 ([c] to[p]), no gene assigned.
- L-Serine [extracellular space] <-> L-Serine [cytosol]. Transport of-C00065 ([c] to[e]), no gene assigned.
- L-Serine [periplasm] <-> L-Serine [cytosol]. Transport of-C00065 ([c] to[p]), no gene assigned.
- tRNA [extracellular space] <-> tRNA [cytosol]. Transport of-C00066 ([c] to[e]), no gene assigned.
- tRNA [periplasm] <-> tRNA [cytosol]. Transport of-C00066 ([c] to[p]), no gene assigned.
- Alcohol [extracellular space] <-> Alcohol [cytosol]. Transport of-C00069 ([c] to[e]), no gene assigned.
- Alcohol [periplasm] <-> Alcohol [cytosol]. Transport of-C00069 ([c] to[p]), no gene assigned.
- RCHO [extracellular space] <-> RCHO [cytosol]. Transport of-C00071 ([c] to[e]), no gene assigned.
- RCHO [periplasm] <-> RCHO [cytosol]. Transport of-C00071 ([c] to[p]), no gene assigned.
- L-Methionine [extracellular space] <-> L-Methionine [cytosol]. Transport of-C00073 ([c] to[e]), no gene assigned.
- L-Methionine [periplasm] <-> L-Methionine [cytosol]. Transport of-C00073 ([c] to[p]), no gene assigned.
- Ornithine [extracellular space] <-> Ornithine [cytosol]. Transport of-C00077 ([c] to[e]), no gene assigned.
- Ornithine [periplasm] <-> Ornithine [cytosol]. Transport of-C00077 ([c] to[p]), no gene assigned.
- L-Tryptophan [extracellular space] <-> L-Tryptophan [cytosol]. Transport of-C00078 ([c] to[e]), no gene assigned.
- L-Tryptophan [periplasm] <-> L-Tryptophan [cytosol]. Transport of-C00078 ([c] to[p]), no gene assigned.
- L-Phenylalanine [extracellular space] <-> L-Phenylalanine [cytosol]. Transport of-C00079 ([c] to[e]), no gene assigned.
- L-Phenylalanine [periplasm] <-> L-Phenylalanine [cytosol]. Transport of-C00079 ([c] to[p]), no gene assigned.
- L-Tyrosine [extracellular space] <-> L-Tyrosine [cytosol]. Transport of-C00082 ([c] to[e]), no gene assigned.
- L-Tyrosine [periplasm] <-> L-Tyrosine [cytosol]. Transport of-C00082 ([c] to[p]), no gene assigned.
- S [extracellular space] <-> S [cytosol]. Transport of-C00087 ([c] to[e]), no gene assigned.
- S [periplasm] <-> S [cytosol]. Transport of-C00087 ([c] to[p]), no gene assigned.
- Catechol [extracellular space] <-> Catechol [cytosol]. Transport of-C00090 ([c] to[e]), no gene assigned.
- Catechol [periplasm] <-> Catechol [cytosol]. Transport of-C00090 ([c] to[p]), no gene assigned.
- L-Cysteine [extracellular space] <-> L-Cysteine [cytosol]. Transport of-C00097 ([c] to[e]), no gene assigned.
- L-Cysteine [periplasm] <-> L-Cysteine [cytosol]. Transport of-C00097 ([c] to[p]), no gene assigned.
- beta-Alanine [extracellular space] <-> beta-Alanine [cytosol]. Transport of-C00099 ([c] to[e]), no gene assigned.
- beta-Alanine [periplasm] <-> beta-Alanine [cytosol]. Transport of-C00099 ([c] to[p]), no gene assigned.
- Dolichyl phosphate [extracellular space] <-> Dolichyl phosphate [cytosol]. Transport of-C00110 ([c] to[e]), no gene assigned.
- Dolichyl phosphate [periplasm] <-> Dolichyl phosphate [cytosol]. Transport of-C00110 ([c] to[p]), no gene assigned.
- Pyrroloquinoline-quinone [extracellular space] <-> Pyrroloquinoline-quinone [cytosol]. Transport of-C00113 ([c] to[e]), no gene assigned.
- Pyrroloquinoline-quinone [periplasm] <-> Pyrroloquinoline-quinone [cytosol]. Transport of-C00113 ([c] to[p]), no gene assigned.
- Glyceraldehyde3-phosphate [extracellular space] <-> Glyceraldehyde3-phosphate [cytosol]. Transport of-C00118 ([c] to[e]), no gene assigned.
- Glyceraldehyde3-phosphate [periplasm] <-> Glyceraldehyde3-phosphate [cytosol]. Transport of-C00118 ([c] to[p]), no gene assigned.
- L-Leucine [extracellular space] <-> L-Leucine [cytosol]. Transport of-C00123 ([c] to[e]), no gene assigned.
- L-Leucine [periplasm] <-> L-Leucine [cytosol]. Transport of-C00123 ([c] to[p]), no gene assigned.
- Cytochrome c3+ [extracellular space] <-> Cytochrome c3+ [cytosol]. Transport of-C00125 ([c] to[e]), no gene assigned.
- Cytochrome c3+ [periplasm] <-> Cytochrome c3+ [cytosol]. Transport of-C00125 ([c] to[p]), no gene assigned.
- Cytochrome c2+ [extracellular space] <-> Cytochrome c2+ [cytosol]. Transport of-C00126 ([c] to[e]), no gene assigned.
- Cytochrome c2+ [periplasm] <-> Cytochrome c2+ [cytosol]. Transport of-C00126 ([c] to[p]), no gene assigned.
- CMP-N-acetylneuraminate [extracellular space] <-> CMP-N-acetylneuraminate [cytosol]. Transport of-C00128 ([c] to[e]), no gene assigned.
- CMP-N-acetylneuraminate [periplasm] <-> CMP-N-acetylneuraminate [cytosol]. Transport of-C00128 ([c] to[p]), no gene assigned.
- D-Alanine [extracellular space] <-> D-Alanine [cytosol]. Transport of-C00133 ([c] to[e]), no gene assigned.
- D-Alanine [periplasm] <-> D-Alanine [cytosol]. Transport of-C00133 ([c] to[p]), no gene assigned.
- L-Histidine [extracellular space] <-> L-Histidine [cytosol]. Transport of-C00135 ([c] to[e]), no gene assigned.
- L-Histidine [periplasm] <-> L-Histidine [cytosol]. Transport of-C00135 ([c] to[p]), no gene assigned.
- Reducedferredoxin [extracellular space] <-> Reducedferredoxin [cytosol]. Transport of-C00138 ([c] to[e]), no gene assigned.
- Reducedferredoxin [periplasm] <-> Reducedferredoxin [cytosol]. Transport of-C00138 ([c] to[p]), no gene assigned.
- Oxidizedferredoxin [extracellular space] <-> Oxidizedferredoxin [cytosol]. Transport of-C00139 ([c] to[e]), no gene assigned.
- Oxidizedferredoxin [periplasm] <-> Oxidizedferredoxin [cytosol]. Transport of-C00139 ([c] to[p]), no gene assigned.
- Thiol [extracellular space] <-> Thiol [cytosol]. Transport of-C00145 ([c] to[e]), no gene assigned.
- Thiol [periplasm] <-> Thiol [cytosol]. Transport of-C00145 ([c] to[p]), no gene assigned.
- Phenol [extracellular space] <-> Phenol [cytosol]. Transport of-C00146 ([c] to[e]), no gene assigned.
- Phenol [periplasm] <-> Phenol [cytosol]. Transport of-C00146 ([c] to[p]), no gene assigned.
- L-Proline [extracellular space] <-> L-Proline [cytosol]. Transport of-C00148 ([c] to[e]), no gene assigned.
- L-Proline [periplasm] <-> L-Proline [cytosol]. Transport of-C00148 ([c] to[p]), no gene assigned.
- L-Amino acid [extracellular space] <-> L-Amino acid [cytosol]. Transport of-C00151 ([c] to[e]), no gene assigned.
- L-Amino acid [periplasm] <-> L-Amino acid [cytosol]. Transport of-C00151 ([c] to[p]), no gene assigned.
- L-Asparagine [extracellular space] <-> L-Asparagine [cytosol]. Transport of-C00152 ([c] to[e]), no gene assigned.
- L-Asparagine [periplasm] <-> L-Asparagine [cytosol]. Transport of-C00152 ([c] to[p]), no gene assigned.
- Homocysteine [extracellular space] <-> Homocysteine [cytosol]. Transport of-C00155 ([c] to[e]), no gene assigned.
- Homocysteine [periplasm] <-> Homocysteine [cytosol]. Transport of-C00155 ([c] to[p]), no gene assigned.
- Lecithin [extracellular space] <-> Lecithin [cytosol]. Transport of-C00157 ([c] to[e]), no gene assigned.
- Lecithin [periplasm] <-> Lecithin [cytosol]. Transport of-C00157 ([c] to[p]), no gene assigned.
- 2-Oxo acid [extracellular space] <-> 2-Oxo acid [cytosol]. Transport of-C00161 ([c] to[e]), no gene assigned.
- 2-Oxo acid [periplasm] <-> 2-Oxo acid [cytosol]. Transport of-C00161 ([c] to[p]), no gene assigned.
- Fatty acid [extracellular space] <-> Fatty acid [cytosol]. Transport of-C00162 ([c] to[e]), no gene assigned.
- Fatty acid [periplasm] <-> Fatty acid [cytosol]. Transport of-C00162 ([c] to[p]), no gene assigned.
- 1,2-Diacyl-sn-glycerol [extracellular space] <-> 1,2-Diacyl-sn-glycerol [cytosol]. Transport of-C00165 ([c] to[e]), no gene assigned.
- 1,2-Diacyl-sn-glycerol [periplasm] <-> 1,2-Diacyl-sn-glycerol [cytosol]. Transport of-C00165 ([c] to[p]), no gene assigned.
- Acyl-[acyl-carrier protein] [extracellular space] <-> Acyl-[acyl-carrier protein] [cytosol]. Transport of-C00173 ([c] to[e]), no gene assigned.
- Acyl-[acyl-carrier protein] [periplasm] <-> Acyl-[acyl-carrier protein] [cytosol]. Transport of-C00173 ([c] to[p]), no gene assigned.
- Acid [extracellular space] <-> Acid [cytosol]. Transport of-C00174 ([c] to[e]), no gene assigned.
- Acid [periplasm] <-> Acid [cytosol]. Transport of-C00174 ([c] to[p]), no gene assigned.
- HCN [extracellular space] <-> HCN [cytosol]. Transport of-C00177 ([c] to[e]), no gene assigned.
- HCN [periplasm] <-> HCN [cytosol]. Transport of-C00177 ([c] to[p]), no gene assigned.
- Benzoate [extracellular space] <-> Benzoate [cytosol]. Transport of-C00180 ([c] to[e]), no gene assigned.
- Benzoate [periplasm] <-> Benzoate [cytosol]. Transport of-C00180 ([c] to[p]), no gene assigned.
- Xylose [extracellular space] <-> Xylose [cytosol]. Transport of-C00181 ([c] to[e]), no gene assigned.
- Xylose [periplasm] <-> Xylose [cytosol]. Transport of-C00181 ([c] to[p]), no gene assigned.
- L-Valine [extracellular space] <-> L-Valine [cytosol]. Transport of-C00183 ([c] to[e]), no gene assigned.
- L-Valine [periplasm] <-> L-Valine [cytosol]. Transport of-C00183 ([c] to[p]), no gene assigned.
- CELB [extracellular space] <-> CELB [cytosol]. Transport of-C00185 ([c] to[e]), no gene assigned.
- CELB [periplasm] <-> CELB [cytosol]. Transport of-C00185 ([c] to[p]), no gene assigned.
- L-Threonine [extracellular space] <-> L-Threonine [cytosol]. Transport of-C00188 ([c] to[e]), no gene assigned.
- L-Threonine [periplasm] <-> L-Threonine [cytosol]. Transport of-C00188 ([c] to[p]), no gene assigned.
- UDP-xylose [extracellular space] <-> UDP-xylose [cytosol]. Transport of-C00190 ([c] to[e]), no gene assigned.
- UDP-xylose [periplasm] <-> UDP-xylose [cytosol]. Transport of-C00190 ([c] to[p]), no gene assigned.
- Hydroxylamine [extracellular space] <-> Hydroxylamine [cytosol]. Transport of-C00192 ([c] to[e]), no gene assigned.
- Hydroxylamine [periplasm] <-> Hydroxylamine [cytosol]. Transport of-C00192 ([c] to[p]), no gene assigned.
- Benzaldehyde [extracellular space] <-> Benzaldehyde [cytosol]. Transport of-C00193 ([c] to[e]), no gene assigned.
- Benzaldehyde [periplasm] <-> Benzaldehyde [cytosol]. Transport of-C00193 ([c] to[p]), no gene assigned.
- Ceramide [extracellular space] <-> Ceramide [cytosol]. Transport of-C00195 ([c] to[e]), no gene assigned.
- Ceramide [periplasm] <-> Ceramide [cytosol]. Transport of-C00195 ([c] to[p]), no gene assigned.
- Gluconolactone [extracellular space] <-> Gluconolactone [cytosol]. Transport of-C00198 ([c] to[e]), no gene assigned.
- Gluconolactone [periplasm] <-> Gluconolactone [cytosol]. Transport of-C00198 ([c] to[p]), no gene assigned.
- NTP [extracellular space] <-> NTP [cytosol]. Transport of-C00201 ([c] to[e]), no gene assigned.
- NTP [periplasm] <-> NTP [cytosol]. Transport of-C00201 ([c] to[p]), no gene assigned.
- Isoflurophate [extracellular space] <-> Isoflurophate [cytosol]. Transport of-C00202 ([c] to[e]), no gene assigned.
- Isoflurophate [periplasm] <-> Isoflurophate [cytosol]. Transport of-C00202 ([c] to[p]), no gene assigned.
- hn [extracellular space] <-> hn [cytosol]. Transport of-C00205 ([c] to[e]), no gene assigned.
- hn [periplasm] <-> hn [cytosol]. Transport of-C00205 ([c] to[p]), no gene assigned.
- Nucleotide [extracellular space] <-> Nucleotide [cytosol]. Transport of-C00215 ([c] to[e]), no gene assigned.
- Nucleotide [periplasm] <-> Nucleotide [cytosol]. Transport of-C00215 ([c] to[p]), no gene assigned.
- D-Arabinose [extracellular space] <-> D-Arabinose [cytosol]. Transport of-C00216 ([c] to[e]), no gene assigned.
- D-Arabinose [periplasm] <-> D-Arabinose [cytosol]. Transport of-C00216 ([c] to[p]), no gene assigned.
- Methanamine [extracellular space] <-> Methanamine [cytosol]. Transport of-C00218 ([c] to[e]), no gene assigned.
- Methanamine [periplasm] <-> Methanamine [cytosol]. Transport of-C00218 ([c] to[p]), no gene assigned.
- Arachidonate [extracellular space] <-> Arachidonate [cytosol]. Transport of-C00219 ([c] to[e]), no gene assigned.
- Arachidonate [periplasm] <-> Arachidonate [cytosol]. Transport of-C00219 ([c] to[p]), no gene assigned.
- beta-D-Glucose [extracellular space] <-> beta-D-Glucose [cytosol]. Transport of-C00221 ([c] to[e]), no gene assigned.
- beta-D-Glucose [periplasm] <-> beta-D-Glucose [cytosol]. Transport of-C00221 ([c] to[p]), no gene assigned.
- 1-Alcohol [extracellular space] <-> 1-Alcohol [cytosol]. Transport of-C00226 ([c] to[e]), no gene assigned.
- 1-Alcohol [periplasm] <-> 1-Alcohol [cytosol]. Transport of-C00226 ([c] to[p]), no gene assigned.
- Protocatechuate [extracellular space] <-> Protocatechuate [cytosol]. Transport of-C00230 ([c] to[e]), no gene assigned.
- Protocatechuate [periplasm] <-> Protocatechuate [cytosol]. Transport of-C00230 ([c] to[p]), no gene assigned.
- rRNA [extracellular space] <-> rRNA [cytosol]. Transport of-C00240 ([c] to[e]), no gene assigned.
- rRNA [periplasm] <-> rRNA [cytosol]. Transport of-C00240 ([c] to[p]), no gene assigned.
- Amide [extracellular space] <-> Amide [cytosol]. Transport of-C00241 ([c] to[e]), no gene assigned.
- Amide [periplasm] <-> Amide [cytosol]. Transport of-C00241 ([c] to[p]), no gene assigned.
- L-Sorbose [extracellular space] <-> L-Sorbose [cytosol]. Transport of-C00247 ([c] to[e]), no gene assigned.
- L-Sorbose [periplasm] <-> L-Sorbose [cytosol]. Transport of-C00247 ([c] to[p]), no gene assigned.
- Benzaldehyde [extracellular space] <-> Benzaldehyde [cytosol]. Transport of-C00261 ([c] to[e]), no gene assigned.
- Benzaldehyde [periplasm] <-> Benzaldehyde [cytosol]. Transport of-C00261 ([c] to[p]), no gene assigned.
- L-Homoserine [extracellular space] <-> L-Homoserine [cytosol]. Transport of-C00263 ([c] to[e]), no gene assigned.
- L-Homoserine [periplasm] <-> L-Homoserine [cytosol]. Transport of-C00263 ([c] to[p]), no gene assigned.
- 3-Oxoacyl-CoA [extracellular space] <-> 3-Oxoacyl-CoA [cytosol]. Transport of-C00264 ([c] to[e]), no gene assigned.
- 3-Oxoacyl-CoA [periplasm] <-> 3-Oxoacyl-CoA [cytosol]. Transport of-C00264 ([c] to[p]), no gene assigned.
- ALPHA-D-GLUCOSE [extracellular space] <-> ALPHA-D-GLUCOSE [cytosol]. Transport of-C00267 ([c] to[e]), no gene assigned.
- ALPHA-D-GLUCOSE [periplasm] <-> ALPHA-D-GLUCOSE [cytosol]. Transport of-C00267 ([c] to[p]), no gene assigned.
- CDP-diacylglycerol [extracellular space] <-> CDP-diacylglycerol [cytosol]. Transport of-C00269 ([c] to[e]), no gene assigned.
- CDP-diacylglycerol [periplasm] <-> CDP-diacylglycerol [cytosol]. Transport of-C00269 ([c] to[p]), no gene assigned.
- 5-Dehydro-D-fructose [extracellular space] <-> 5-Dehydro-D-fructose [cytosol]. Transport of-C00273 ([c] to[e]), no gene assigned.
- 5-Dehydro-D-fructose [periplasm] <-> 5-Dehydro-D-fructose [cytosol]. Transport of-C00273 ([c] to[p]), no gene assigned.
- Aniline [extracellular space] <-> Aniline [cytosol]. Transport of-C00292 ([c] to[e]), no gene assigned.
- Aniline [periplasm] <-> Aniline [cytosol]. Transport of-C00292 ([c] to[p]), no gene assigned.
- Thioether [extracellular space] <-> Thioether [cytosol]. Transport of-C00297 ([c] to[e]), no gene assigned.
- Thioether [periplasm] <-> Thioether [cytosol]. Transport of-C00297 ([c] to[p]), no gene assigned.
- 2-Aminoglutaric acid [extracellular space] <-> 2-Aminoglutaric acid [cytosol]. Transport of-C00302 ([c] to[e]), no gene assigned.
- 2-Aminoglutaric acid [periplasm] <-> 2-Aminoglutaric acid [cytosol]. Transport of-C00302 ([c] to[p]), no gene assigned.
- D-Lyxulose [extracellular space] <-> D-Lyxulose [cytosol]. Transport of-C00310 ([c] to[e]), no gene assigned.
- D-Lyxulose [periplasm] <-> D-Lyxulose [cytosol]. Transport of-C00310 ([c] to[p]), no gene assigned.
- L-Lyxulose [extracellular space] <-> L-Lyxulose [cytosol]. Transport of-C00312 ([c] to[e]), no gene assigned.
- L-Lyxulose [periplasm] <-> L-Lyxulose [cytosol]. Transport of-C00312 ([c] to[p]), no gene assigned.
- Sphingoid [extracellular space] <-> Sphingoid [cytosol]. Transport of-C00319 ([c] to[e]), no gene assigned.
- Sphingoid [periplasm] <-> Sphingoid [cytosol]. Transport of-C00319 ([c] to[p]), no gene assigned.
- H2S2O3 [extracellular space] <-> H2S2O3 [cytosol]. Transport of-C00320 ([c] to[e]), no gene assigned.
- H2S2O3 [periplasm] <-> H2S2O3 [cytosol]. Transport of-C00320 ([c] to[p]), no gene assigned.
- 2-Oxoadipate [extracellular space] <-> 2-Oxoadipate [cytosol]. Transport of-C00322 ([c] to[e]), no gene assigned.
- 2-Oxoadipate [periplasm] <-> 2-Oxoadipate [cytosol]. Transport of-C00322 ([c] to[p]), no gene assigned.
- Caffeoyl-CoA [extracellular space] <-> Caffeoyl-CoA [cytosol]. Transport of-C00323 ([c] to[e]), no gene assigned.
- Caffeoyl-CoA [periplasm] <-> Caffeoyl-CoA [cytosol]. Transport of-C00323 ([c] to[p]), no gene assigned.
- Glycoprotein [extracellular space] <-> Glycoprotein [cytosol]. Transport of-C00326 ([c] to[e]), no gene assigned.
- Glycoprotein [periplasm] <-> Glycoprotein [cytosol]. Transport of-C00326 ([c] to[p]), no gene assigned.
- Citrulline [extracellular space] <-> Citrulline [cytosol]. Transport of-C00327 ([c] to[e]), no gene assigned.
- Citrulline [periplasm] <-> Citrulline [cytosol]. Transport of-C00327 ([c] to[p]), no gene assigned.
- Indolepyruvate [extracellular space] <-> Indolepyruvate [cytosol]. Transport of-C00331 ([c] to[e]), no gene assigned.
- Indolepyruvate [periplasm] <-> Indolepyruvate [cytosol]. Transport of-C00331 ([c] to[p]), no gene assigned.
- LPS [extracellular space] <-> LPS [cytosol]. Transport of-C00338 ([c] to[e]), no gene assigned.
- LPS [periplasm] <-> LPS [cytosol]. Transport of-C00338 ([c] to[p]), no gene assigned.
- Long-chain alcohol [extracellular space] <-> Long-chain alcohol [cytosol]. Transport of-C00339 ([c] to[e]), no gene assigned.
- Long-chain alcohol [periplasm] <-> Long-chain alcohol [cytosol]. Transport of-C00339 ([c] to[p]), no gene assigned.
- Reduced rubredoxin [extracellular space] <-> Reduced rubredoxin [cytosol]. Transport of-C00340 ([c] to[e]), no gene assigned.
- Reduced rubredoxin [periplasm] <-> Reduced rubredoxin [cytosol]. Transport of-C00340 ([c] to[p]), no gene assigned.
- Phosphatidylglycerol [extracellular space] <-> Phosphatidylglycerol [cytosol]. Transport of-C00344 ([c] to[e]), no gene assigned.
- Phosphatidylglycerol [periplasm] <-> Phosphatidylglycerol [cytosol]. Transport of-C00344 ([c] to[p]), no gene assigned.
- Phosphoethanolamine [extracellular space] <-> Phosphoethanolamine [cytosol]. Transport of-C00346 ([c] to[e]), no gene assigned.
- Phosphoethanolamine [periplasm] <-> Phosphoethanolamine [cytosol]. Transport of-C00346 ([c] to[p]), no gene assigned.
- Long-chain carboxylate [extracellular space] <-> Long-chain carboxylate [cytosol]. Transport of-C00347 ([c] to[e]), no gene assigned.
- Long-chain carboxylate [periplasm] <-> Long-chain carboxylate [cytosol]. Transport of-C00347 ([c] to[p]), no gene assigned.
- 3-Oxo-2-methylpropanoate [extracellular space] <-> 3-Oxo-2-methylpropanoate [cytosol]. Transport of-C00349 ([c] to[e]), no gene assigned.
- 3-Oxo-2-methylpropanoate [periplasm] <-> 3-Oxo-2-methylpropanoate [cytosol]. Transport of-C00349 ([c] to[p]), no gene assigned.
- Phosphatidylethanolamine [extracellular space] <-> Phosphatidylethanolamine [cytosol]. Transport of-C00350 ([c] to[e]), no gene assigned.
- Phosphatidylethanolamine [periplasm] <-> Phosphatidylethanolamine [cytosol]. Transport of-C00350 ([c] to[p]), no gene assigned.
- Geranylgeranyl diphosphate [extracellular space] <-> Geranylgeranyl diphosphate [cytosol]. Transport of-C00353 ([c] to[e]), no gene assigned.
- Geranylgeranyl diphosphate [periplasm] <-> Geranylgeranyl diphosphate [cytosol]. Transport of-C00353 ([c] to[p]), no gene assigned.
- Starch [extracellular space] <-> Starch [cytosol]. Transport of-C00369 ([c] to[e]), no gene assigned.
- Starch [periplasm] <-> Starch [cytosol]. Transport of-C00369 ([c] to[p]), no gene assigned.
- Sterol [extracellular space] <-> Sterol [cytosol]. Transport of-C00370 ([c] to[e]), no gene assigned.
- Sterol [periplasm] <-> Sterol [cytosol]. Transport of-C00370 ([c] to[p]), no gene assigned.
- Zeatin [extracellular space] <-> Zeatin [cytosol]. Transport of-C00371 ([c] to[e]), no gene assigned.
- Zeatin [periplasm] <-> Zeatin [cytosol]. Transport of-C00371 ([c] to[p]), no gene assigned.
- RCH2NH2 [extracellular space] <-> RCH2NH2 [cytosol]. Transport of-C00375 ([c] to[e]), no gene assigned.
- RCH2NH2 [periplasm] <-> RCH2NH2 [cytosol]. Transport of-C00375 ([c] to[p]), no gene assigned.
- Steroid [extracellular space] <-> Steroid [cytosol]. Transport of-C00377 ([c] to[e]), no gene assigned.
- Steroid [periplasm] <-> Steroid [cytosol]. Transport of-C00377 ([c] to[p]), no gene assigned.
- Dolichol [extracellular space] <-> Dolichol [cytosol]. Transport of-C00381 ([c] to[e]), no gene assigned.
- Dolichol [periplasm] <-> Dolichol [cytosol]. Transport of-C00381 ([c] to[p]), no gene assigned.
- Histamine [extracellular space] <-> Histamine [cytosol]. Transport of-C00388 ([c] to[e]), no gene assigned.
- Histamine [periplasm] <-> Histamine [cytosol]. Transport of-C00388 ([c] to[p]), no gene assigned.
- Quercetin [extracellular space] <-> Quercetin [cytosol]. Transport of-C00389 ([c] to[e]), no gene assigned.
- Quercetin [periplasm] <-> Quercetin [cytosol]. Transport of-C00389 ([c] to[p]), no gene assigned.
- Calmodulin [extracellular space] <-> Calmodulin [cytosol]. Transport of-C00391 ([c] to[e]), no gene assigned.
- Calmodulin [periplasm] <-> Calmodulin [cytosol]. Transport of-C00391 ([c] to[p]), no gene assigned.
- GDP-glucose [extracellular space] <-> GDP-glucose [cytosol]. Transport of-C00394 ([c] to[e]), no gene assigned.
- GDP-glucose [periplasm] <-> GDP-glucose [cytosol]. Transport of-C00394 ([c] to[p]), no gene assigned.
- Penam [extracellular space] <-> Penam [cytosol]. Transport of-C00395 ([c] to[e]), no gene assigned.
- Penam [periplasm] <-> Penam [cytosol]. Transport of-C00395 ([c] to[p]), no gene assigned.
- Pyrimidine [extracellular space] <-> Pyrimidine [cytosol]. Transport of-C00396 ([c] to[e]), no gene assigned.
- Pyrimidine [periplasm] <-> Pyrimidine [cytosol]. Transport of-C00396 ([c] to[p]), no gene assigned.
- Tryptamine [extracellular space] <-> Tryptamine [cytosol]. Transport of-C00398 ([c] to[e]), no gene assigned.
- Tryptamine [periplasm] <-> Tryptamine [cytosol]. Transport of-C00398 ([c] to[p]), no gene assigned.
- L-Menthol [extracellular space] <-> L-Menthol [cytosol]. Transport of-C00400 ([c] to[e]), no gene assigned.
- L-Menthol [periplasm] <-> L-Menthol [cytosol]. Transport of-C00400 ([c] to[p]), no gene assigned.
- Chondroitin [extracellular space] <-> Chondroitin [cytosol]. Transport of-C00401 ([c] to[e]), no gene assigned.
- Chondroitin [periplasm] <-> Chondroitin [cytosol]. Transport of-C00401 ([c] to[p]), no gene assigned.
- D-Aspartate [extracellular space] <-> D-Aspartate [cytosol]. Transport of-C00402 ([c] to[e]), no gene assigned.
- D-Aspartate [periplasm] <-> D-Aspartate [cytosol]. Transport of-C00402 ([c] to[p]), no gene assigned.
- Polypeptide [extracellular space] <-> Polypeptide [cytosol]. Transport of-C00403 ([c] to[e]), no gene assigned.
- Polypeptide [periplasm] <-> Polypeptide [cytosol]. Transport of-C00403 ([c] to[p]), no gene assigned.
- D-Amino acid [extracellular space] <-> D-Amino acid [cytosol]. Transport of-C00405 ([c] to[e]), no gene assigned.
- D-Amino acid [periplasm] <-> D-Amino acid [cytosol]. Transport of-C00405 ([c] to[p]), no gene assigned.
- Feruloyl-CoA [extracellular space] <-> Feruloyl-CoA [cytosol]. Transport of-C00406 ([c] to[e]), no gene assigned.
- Feruloyl-CoA [periplasm] <-> Feruloyl-CoA [cytosol]. Transport of-C00406 ([c] to[p]), no gene assigned.
- L-Isoleucine [extracellular space] <-> L-Isoleucine [cytosol]. Transport of-C00407 ([c] to[e]), no gene assigned.
- L-Isoleucine [periplasm] <-> L-Isoleucine [cytosol]. Transport of-C00407 ([c] to[p]), no gene assigned.
- Sinapoyl-CoA [extracellular space] <-> Sinapoyl-CoA [cytosol]. Transport of-C00411 ([c] to[e]), no gene assigned.
- Sinapoyl-CoA [periplasm] <-> Sinapoyl-CoA [cytosol]. Transport of-C00411 ([c] to[p]), no gene assigned.
- Streptomycin [extracellular space] <-> Streptomycin [cytosol]. Transport of-C00413 ([c] to[e]), no gene assigned.
- Streptomycin [periplasm] <-> Streptomycin [cytosol]. Transport of-C00413 ([c] to[p]), no gene assigned.
- Cyclohexanone [extracellular space] <-> Cyclohexanone [cytosol]. Transport of-C00414 ([c] to[e]), no gene assigned.
- Cyclohexanone [periplasm] <-> Cyclohexanone [cytosol]. Transport of-C00414 ([c] to[p]), no gene assigned.
- 1,2-diacyl-sn-glycerol 3-phosphate [extracellular space] <-> 1,2-diacyl-sn-glycerol 3-phosphate [cytosol]. Transport of-C00416 ([c] to[e]), no gene assigned.
- 1,2-diacyl-sn-glycerol 3-phosphate [periplasm] <-> 1,2-diacyl-sn-glycerol 3-phosphate [cytosol]. Transport of-C00416 ([c] to[p]), no gene assigned.
- Polynucleotide [extracellular space] <-> Polynucleotide [cytosol]. Transport of-C00419 ([c] to[e]), no gene assigned.
- Polynucleotide [periplasm] <-> Polynucleotide [cytosol]. Transport of-C00419 ([c] to[p]), no gene assigned.
- Glycan [extracellular space] <-> Glycan [cytosol]. Transport of-C00420 ([c] to[e]), no gene assigned.
- Glycan [periplasm] <-> Glycan [cytosol]. Transport of-C00420 ([c] to[p]), no gene assigned.
- Triglyceride [extracellular space] <-> Triglyceride [cytosol]. Transport of-C00422 ([c] to[e]), no gene assigned.
- Triglyceride [periplasm] <-> Triglyceride [cytosol]. Transport of-C00422 ([c] to[p]), no gene assigned.
- L-Lactaldehyde [extracellular space] <-> L-Lactaldehyde [cytosol]. Transport of-C00424 ([c] to[e]), no gene assigned.
- L-Lactaldehyde [periplasm] <-> L-Lactaldehyde [cytosol]. Transport of-C00424 ([c] to[p]), no gene assigned.
- Prostaglandin H2 [extracellular space] <-> Prostaglandin H2 [cytosol]. Transport of-C00427 ([c] to[e]), no gene assigned.
- Prostaglandin H2 [periplasm] <-> Prostaglandin H2 [cytosol]. Transport of-C00427 ([c] to[p]), no gene assigned.
- 5-Aminopentanoate [extracellular space] <-> 5-Aminopentanoate [cytosol]. Transport of-C00431 ([c] to[e]), no gene assigned.
- 5-Aminopentanoate [periplasm] <-> 5-Aminopentanoate [cytosol]. Transport of-C00431 ([c] to[p]), no gene assigned.
- 2,5-Dioxopentanoate [extracellular space] <-> 2,5-Dioxopentanoate [cytosol]. Transport of-C00433 ([c] to[e]), no gene assigned.
- 2,5-Dioxopentanoate [periplasm] <-> 2,5-Dioxopentanoate [cytosol]. Transport of-C00433 ([c] to[p]), no gene assigned.
- Oxidized rubredoxin [extracellular space] <-> Oxidized rubredoxin [cytosol]. Transport of-C00435 ([c] to[e]), no gene assigned.
- Oxidized rubredoxin [periplasm] <-> Oxidized rubredoxin [cytosol]. Transport of-C00435 ([c] to[p]), no gene assigned.
- N-Carbamoylputrescine [extracellular space] <-> N-Carbamoylputrescine [cytosol]. Transport of-C00436 ([c] to[e]), no gene assigned.
- N-Carbamoylputrescine [periplasm] <-> N-Carbamoylputrescine [cytosol]. Transport of-C00436 ([c] to[p]), no gene assigned.
- Saccharopine [extracellular space] <-> Saccharopine [cytosol]. Transport of-C00449 ([c] to[e]), no gene assigned.
- Saccharopine [periplasm] <-> Saccharopine [cytosol]. Transport of-C00449 ([c] to[p]), no gene assigned.
- delta1-Piperideine-6-L-carboxylate [extracellular space] <-> delta1-Piperideine-6-L-carboxylate [cytosol]. Transport of-C00450 ([c] to[e]), no gene assigned.
- delta1-Piperideine-6-L-carboxylate [periplasm] <-> delta1-Piperideine-6-L-carboxylate [cytosol]. Transport of-C00450 ([c] to[p]), no gene assigned.
- D-threo-Isocitric acid [extracellular space] <-> D-threo-Isocitric acid [cytosol]. Transport of-C00451 ([c] to[e]), no gene assigned.
- D-threo-Isocitric acid [periplasm] <-> D-threo-Isocitric acid [cytosol]. Transport of-C00451 ([c] to[p]), no gene assigned.
- NDP [extracellular space] <-> NDP [cytosol]. Transport of-C00454 ([c] to[e]), no gene assigned.
- NDP [periplasm] <-> NDP [cytosol]. Transport of-C00454 ([c] to[p]), no gene assigned.
- Halide [extracellular space] <-> Halide [cytosol]. Transport of-C00462 ([c] to[e]), no gene assigned.
- Halide [periplasm] <-> Halide [cytosol]. Transport of-C00462 ([c] to[p]), no gene assigned.
- Mannan [extracellular space] <-> Mannan [cytosol]. Transport of-C00464(n) ([c] to[e]), no gene assigned.
- Mannan [periplasm] <-> Mannan [cytosol]. Transport of-C00464(n) ([c] to[p]), no gene assigned.
- Mannan [extracellular space] <-> Mannan [cytosol]. Transport of-C00464(n+1) ([c] to[e]), no gene assigned.
- Mannan [periplasm] <-> Mannan [cytosol]. Transport of-C00464(n+1) ([c] to[p]), no gene assigned.
- ACTN [extracellular space] <-> ACTN [cytosol]. Transport of-C00466 ([c] to[e]), no gene assigned.
- ACTN [periplasm] <-> ACTN [cytosol]. Transport of-C00466 ([c] to[p]), no gene assigned.
- Pectate [extracellular space] <-> Pectate [cytosol]. Transport of-C00470 ([c] to[e]), no gene assigned.
- Pectate [periplasm] <-> Pectate [cytosol]. Transport of-C00470 ([c] to[p]), no gene assigned.
- Chinone [extracellular space] <-> Chinone [cytosol]. Transport of-C00472 ([c] to[e]), no gene assigned.
- Chinone [periplasm] <-> Chinone [cytosol]. Transport of-C00472 ([c] to[p]), no gene assigned.
- Ribitol [extracellular space] <-> Ribitol [cytosol]. Transport of-C00474 ([c] to[e]), no gene assigned.
- Ribitol [periplasm] <-> Ribitol [cytosol]. Transport of-C00474 ([c] to[p]), no gene assigned.
- D-Lyxose [extracellular space] <-> D-Lyxose [cytosol]. Transport of-C00476 ([c] to[e]), no gene assigned.
- D-Lyxose [periplasm] <-> D-Lyxose [cytosol]. Transport of-C00476 ([c] to[p]), no gene assigned.
- Ecdysone [extracellular space] <-> Ecdysone [cytosol]. Transport of-C00477 ([c] to[e]), no gene assigned.
- Ecdysone [periplasm] <-> Ecdysone [cytosol]. Transport of-C00477 ([c] to[p]), no gene assigned.
- Pyrazole [extracellular space] <-> Pyrazole [cytosol]. Transport of-C00481 ([c] to[e]), no gene assigned.
- Pyrazole [periplasm] <-> Pyrazole [cytosol]. Transport of-C00481 ([c] to[p]), no gene assigned.
- Sinapate [extracellular space] <-> Sinapate [cytosol]. Transport of-C00482 ([c] to[e]), no gene assigned.
- Sinapate [periplasm] <-> Sinapate [cytosol]. Transport of-C00482 ([c] to[p]), no gene assigned.
- Bilirubin [extracellular space] <-> Bilirubin [cytosol]. Transport of-C00486 ([c] to[e]), no gene assigned.
- Bilirubin [periplasm] <-> Bilirubin [cytosol]. Transport of-C00486 ([c] to[p]), no gene assigned.
- Formamide [extracellular space] <-> Formamide [cytosol]. Transport of-C00488 ([c] to[e]), no gene assigned.
- Formamide [periplasm] <-> Formamide [cytosol]. Transport of-C00488 ([c] to[p]), no gene assigned.
- Glutarate [extracellular space] <-> Glutarate [cytosol]. Transport of-C00489 ([c] to[e]), no gene assigned.
- Glutarate [periplasm] <-> Glutarate [cytosol]. Transport of-C00489 ([c] to[p]), no gene assigned.
- Itaconate [extracellular space] <-> Itaconate [cytosol]. Transport of-C00490 ([c] to[e]), no gene assigned.
- Itaconate [periplasm] <-> Itaconate [cytosol]. Transport of-C00490 ([c] to[p]), no gene assigned.
- Melitose [extracellular space] <-> Melitose [cytosol]. Transport of-C00492 ([c] to[e]), no gene assigned.
- Melitose [periplasm] <-> Melitose [cytosol]. Transport of-C00492 ([c] to[p]), no gene assigned.
- Sulochrin [extracellular space] <-> Sulochrin [cytosol]. Transport of-C00495 ([c] to[e]), no gene assigned.
- Sulochrin [periplasm] <-> Sulochrin [cytosol]. Transport of-C00495 ([c] to[p]), no gene assigned.
- Ubiquitin [extracellular space] <-> Ubiquitin [cytosol]. Transport of-C00496 ([c] to[e]), no gene assigned.
- Ubiquitin [periplasm] <-> Ubiquitin [cytosol]. Transport of-C00496 ([c] to[p]), no gene assigned.
- Biliverdin [extracellular space] <-> Biliverdin [cytosol]. Transport of-C00500 ([c] to[e]), no gene assigned.
- Biliverdin [periplasm] <-> Biliverdin [cytosol]. Transport of-C00500 ([c] to[p]), no gene assigned.
- CDP-glucose [extracellular space] <-> CDP-glucose [cytosol]. Transport of-C00501 ([c] to[e]), no gene assigned.
- CDP-glucose [periplasm] <-> CDP-glucose [cytosol]. Transport of-C00501 ([c] to[p]), no gene assigned.
- D-Xylonate [extracellular space] <-> D-Xylonate [cytosol]. Transport of-C00502 ([c] to[e]), no gene assigned.
- D-Xylonate [periplasm] <-> D-Xylonate [cytosol]. Transport of-C00502 ([c] to[p]), no gene assigned.
- Phycite [extracellular space] <-> Phycite [cytosol]. Transport of-C00503 ([c] to[e]), no gene assigned.
- Phycite [periplasm] <-> Phycite [cytosol]. Transport of-C00503 ([c] to[p]), no gene assigned.
- Gentamicin [extracellular space] <-> Gentamicin [cytosol]. Transport of-C00505 ([c] to[e]), no gene assigned.
- Gentamicin [periplasm] <-> Gentamicin [cytosol]. Transport of-C00505 ([c] to[p]), no gene assigned.
- L-Cysteate [extracellular space] <-> L-Cysteate [cytosol]. Transport of-C00506 ([c] to[e]), no gene assigned.
- L-Cysteate [periplasm] <-> L-Cysteate [cytosol]. Transport of-C00506 ([c] to[p]), no gene assigned.
- Naringenin [extracellular space] <-> Naringenin [cytosol]. Transport of-C00509 ([c] to[e]), no gene assigned.
- Naringenin [periplasm] <-> Naringenin [cytosol]. Transport of-C00509 ([c] to[p]), no gene assigned.
- Benzoyl-CoA [extracellular space] <-> Benzoyl-CoA [cytosol]. Transport of-C00512 ([c] to[e]), no gene assigned.
- Benzoyl-CoA [periplasm] <-> Benzoyl-CoA [cytosol]. Transport of-C00512 ([c] to[p]), no gene assigned.
- CDPglycerol [extracellular space] <-> CDPglycerol [cytosol]. Transport of-C00513 ([c] to[e]), no gene assigned.
- CDPglycerol [periplasm] <-> CDPglycerol [cytosol]. Transport of-C00513 ([c] to[p]), no gene assigned.
- D-Ornithine [extracellular space] <-> D-Ornithine [cytosol]. Transport of-C00515 ([c] to[e]), no gene assigned.
- D-Ornithine [periplasm] <-> D-Ornithine [cytosol]. Transport of-C00515 ([c] to[p]), no gene assigned.
- Hyaluronate [extracellular space] <-> Hyaluronate [cytosol]. Transport of-C00518 ([c] to[e]), no gene assigned.
- Hyaluronate [periplasm] <-> Hyaluronate [cytosol]. Transport of-C00518 ([c] to[p]), no gene assigned.